One subsystem of Model Exported from COBRA Toolbox (hongzhonglu/yeast_GEM_multi_omics_analysis), a genome-scale metabolic model of Saccharomyces cerevisiae S288C: 27 reactions and 3 genes.

- 1D-myo-inositol 1-phosphate (s_0127) <-> 1D-myo-inositol 1-phosphate (s_0126) in the cytoplasm. 1D-myo-inositol 1-phosphate transport, no gene assigned.
- ADP (s_0394) <-> ADP (s_0395) in the cytoplasm. ADP transport, no gene assigned.
- ATP (s_0434) <-> ATP (s_0435) in the cytoplasm. ATP transport, no gene assigned.
- carbon dioxide (s_0456) <-> carbon dioxide (s_0457) in the cytoplasm. CO2 transport, no gene assigned.
- coenzyme A (s_0529) <-> coenzyme A (s_0530) in the cytoplasm. coenzyme A transport, no gene assigned.
- dolichyl phosphate (s_0645) <-> dolichyl phosphate (s_0646) in the cytoplasm. dolichol phosphate transport, no gene assigned.
- ergosta-5,7,22,24(28)-tetraen-3beta-ol (s_0662) <-> ergosta-5,7,22,24(28)-tetraen-3beta-ol (s_0663) in the cytoplasm. ergosta-5,6,22,24,(28)-tetraen-3beta-ol transport, no gene assigned.
- ergosterol (s_0667) <-> ergosterol (s_0666) in the cytoplasm. ergosterol transport, no gene assigned.
- H+ (s_0794) <-> H+ (s_0795) in the cytoplasm. H+ diffusion, no gene assigned.
- hexacosanoyl-CoA (s_0816) <-> hexacosanoyl-CoA (s_0817) in the cytoplasm. hexacosanoyl-CoA transport, no gene assigned.
- mannan (s_1107) <-> mannan (s_1108) in the cytoplasm. mannan transport, no gene assigned.
- NADP(+) (s_1207) <-> NADP(+) (s_1208) in the cytoplasm. NADP(+) transport, no gene assigned.
- NADPH (s_1212) <-> NADPH (s_1213) in the cytoplasm. NADPH transport, no gene assigned.
- oxygen (s_1275) <-> oxygen (s_1276) in the cytoplasm. O2 transport, no gene assigned.
- palmitoyl-CoA (s_1302) <-> palmitoyl-CoA (s_1303) in the cytoplasm. palmitoyl-CoA transport, no gene assigned.
- squalene (s_1447) <-> squalene (s_1448) in the cytoplasm. squalene transport, no gene assigned.
- (S)-2,3-epoxysqualene (s_0038) <-> (S)-2,3-epoxysqualene (s_0037) in the cytoplasm. squalene-2,3-epoxide transport, no gene assigned.
- tetracosanoyl-CoA (s_1479) <-> tetracosanoyl-CoA (s_1480) in the cytoplasm. tetracosanoyl-CoA transport, no gene assigned.
- H2O (s_0803) <-> H2O (s_0804) in the cytoplasm. water diffusion, encoded by AQY2 or AQY1.
- long-chain base backbone (s_3726) -> long-chain base backbone (s_3727) in the cytoplasm. long-chain base transport, no gene assigned. pseudo-reaction part of the SLIMEr formalism (PR #112); units in mg/gDWh
- long-chain base phosphate backbone (s_3728) -> long-chain base phosphate backbone (s_3729) in the cytoplasm. long-chain base phosphate transport, no gene assigned. pseudo-reaction part of the SLIMEr formalism (PR #112); units in mg/gDWh
- ATP + H2O + Mn(2+) <-> ADP + H+ + phosphate + Mn(2+) in the cytoplasm. Manganese-transporting ATPase 1 (EC 3.6.3.-), encoded by SPF1. added after new annotation (PR #142)
- acetate (s_0362) <-> acetate (s_0363) in the cytoplasm. acetate transport, no gene assigned.
- H+ (s_0794) + O-phosphoethanolamine (s_1239) <-> H+ (s_0795) + O-phosphoethanolamine (s_1240) in the cytoplasm. O-phosphoethanolamine transport, no gene assigned.
- UMP (s_1545) <-> UMP (s_3781) in the cytoplasm. UMP transport, no gene assigned.
- glutathione (s_0750) <-> glutathione (s_3831) in the cytoplasm. glutathione transport, no gene assigned.
- UDP-D-glucose (s_1543) <-> UDP-D-glucose (s_4015) in the cytoplasm. UDP-D-glucose transport, no gene assigned.

Genes: AQY2, AQY1, SPF1

Subsystem: Transport [c, er]